# Cardiolipin Biosynthesis CL(22:6(4Z,7Z,10Z,13Z,16Z,19Z)/20:4(5Z,8Z,11Z,14Z)/22:6(4Z,7Z,10Z,13Z,16Z,19Z)/22:6(4Z,7Z,10Z,13Z,16Z,19Z)) (SMP0072642, PW073658)

Organism: Mus musculus
Category: Metabolic

## Description
Cardiolipin (CL) is an important component of the inner mitochondrial membrane where it constitutes about 20% of the total lipid composition. It is essential for the optimal function of numerous enzymes that are involved in mitochondrial energy metabolism (Wikipedia). Cardiolipin biosynthesis occurs mainly in the mitochondria, but there also exists an alternative synthesis route for CDP-diacylglycerol that takes place in the endoplasmic reticulum. This second route may supplement this pathway. All membrane-localized enzymes are coloured dark green in the image. First, dihydroxyacetone phosphate (or glycerone phosphate) from glycolysis is used by the cytosolic enzyme glycerol-3-phosphate dehydrogenase [NAD(+)] to synthesize sn-glycerol 3-phosphate. Second, the mitochondrial outer membrane enzyme glycerol-3-phosphate acyltransferase esterifies an acyl-group to the sn-1 position of sn-glycerol 3-phosphate to form 1-acyl-sn-glycerol 3-phosphate (lysophosphatidic acid or LPA). Third, the enzyme 1-acyl-sn-glycerol-3-phosphate acyltransferase converts LPA into phosphatidic acid (PA or 1,2-diacyl-sn-glycerol 3-phosphate) by esterifying an acyl-group to the sn-2 position of the glycerol backbone. PA is then transferred to the inner mitochondrial membrane to continue cardiolipin synthesis. Fourth, magnesium-dependent phosphatidate cytidylyltransferase catalyzes the conversion of PA into CDP-diacylglycerol. Fifth, CDP-diacylglycerol--glycerol-3-phosphate 3-phosphatidyltransferase synthesizes phosphatidylglycerophosphate (PGP). Sixth, phosphatidylglycerophosphatase and protein-tyrosine phosphatase dephosphorylates PGP to form phosphatidylglycerol (PG). Last, cardiolipin synthase catalyzes the synthesis of cardiolipin by transferring a phosphatidyl group from a second CDP-diacylglycerol to PG. It requires a divalent metal cation cofactor.

## Proteins
Glycerol-3-phosphate acyltransferase 1, mitochondrial (Gpam, Q61586); Phosphatidylglycerophosphatase and protein-tyrosine phosphatase 1 (Ptpmt1, Q66GT5); CDP-diacylglycerol--glycerol-3-phosphate 3-phosphatidyltransferase, mitochondrial (Pgs1, Q8BHF7); Phosphatidate cytidylyltransferase 2 (Cds2, Q99L43); 1-acyl-sn-glycerol-3-phosphate acyltransferase epsilon (Agpat5, Q9D1E8); Cardiolipin synthase (CMP-forming) (Crls1, Q80ZM8); Glycerol-3-phosphate dehydrogenase [NAD(+)], cytoplasmic (Gpd1, P13707)

## Metabolites
Arachidonyl-CoA; CDP-DG(22:6(4Z,7Z,10Z,13Z,16Z,19Z)/20:4(5Z,8Z,11Z,14Z)); CDP-DG(22:6(4Z,7Z,10Z,13Z,16Z,19Z)/22:6(4Z,7Z,10Z,13Z,16Z,19Z)); CL(22:6(4Z,7Z,10Z,13Z,16Z,19Z)/20:4(5Z,8Z,11Z,14Z)/22:6(4Z,7Z,10Z,13Z,16Z,19Z)/22:6(4Z,7Z,10Z,13Z,16Z,19Z)); Coenzyme A; Cytidine monophosphate; Cytidine triphosphate; Dihydroxyacetone phosphate; Docosahexaenoyl-CoA; Glycerol 3-phosphate; Hydrogen Ion; LPA(22:6(4Z,7Z,10Z,13Z,16Z,19Z)/0:0); NAD; NADH; PA(22:6(4Z,7Z,10Z,13Z,16Z,19Z)/20:4(5Z,8Z,11Z,14Z)); PG(22:6(4Z,7Z,10Z,13Z,16Z,19Z)/20:4(5Z,8Z,11Z,14Z)); PGP(22:6(4Z,7Z,10Z,13Z,16Z,19Z)/20:4(5Z,8Z,11Z,14Z)); Phosphate; Pyrophosphate; Water

## Steps
1. NADH + Dihydroxyacetone phosphate + Hydrogen Ion => NAD + Glycerol 3-phosphate; catalyst: Glycerol-3-phosphate dehydrogenase [NAD(+)], cytoplasmic (Gpd1)
2. Docosahexaenoyl-CoA + Glycerol 3-phosphate => Coenzyme A + LPA(22:6(4Z,7Z,10Z,13Z,16Z,19Z)/0:0); catalyst: Glycerol-3-phosphate acyltransferase 1, mitochondrial (Gpam)
3. Arachidonyl-CoA + LPA(22:6(4Z,7Z,10Z,13Z,16Z,19Z)/0:0) => Coenzyme A + PA(22:6(4Z,7Z,10Z,13Z,16Z,19Z)/20:4(5Z,8Z,11Z,14Z)); catalyst: 1-acyl-sn-glycerol-3-phosphate acyltransferase epsilon (Agpat5)
4. Transport: PA(22:6(4Z,7Z,10Z,13Z,16Z,19Z)/20:4(5Z,8Z,11Z,14Z)) [Mitochondrial Outer Membrane] => PA(22:6(4Z,7Z,10Z,13Z,16Z,19Z)/20:4(5Z,8Z,11Z,14Z)) [Mitochondrial Inner Membrane]
5. Cytidine triphosphate + PA(22:6(4Z,7Z,10Z,13Z,16Z,19Z)/20:4(5Z,8Z,11Z,14Z)) => CDP-DG(22:6(4Z,7Z,10Z,13Z,16Z,19Z)/20:4(5Z,8Z,11Z,14Z)) + Pyrophosphate; catalyst: Phosphatidate cytidylyltransferase 2 (Cds2); EC 2.7.7.41
6. CDP-DG(22:6(4Z,7Z,10Z,13Z,16Z,19Z)/20:4(5Z,8Z,11Z,14Z)) + Glycerol 3-phosphate => Cytidine monophosphate + PGP(22:6(4Z,7Z,10Z,13Z,16Z,19Z)/20:4(5Z,8Z,11Z,14Z)); catalyst: CDP-diacylglycerol--glycerol-3-phosphate 3-phosphatidyltransferase, mitochondrial (Pgs1); EC 2.7.8.5
7. Water + PGP(22:6(4Z,7Z,10Z,13Z,16Z,19Z)/20:4(5Z,8Z,11Z,14Z)) => PG(22:6(4Z,7Z,10Z,13Z,16Z,19Z)/20:4(5Z,8Z,11Z,14Z)) + Phosphate; catalyst: Phosphatidylglycerophosphatase and protein-tyrosine phosphatase 1 (Ptpmt1)
8. PG(22:6(4Z,7Z,10Z,13Z,16Z,19Z)/20:4(5Z,8Z,11Z,14Z)) + CDP-DG(22:6(4Z,7Z,10Z,13Z,16Z,19Z)/22:6(4Z,7Z,10Z,13Z,16Z,19Z)) => Cytidine monophosphate + CL(22:6(4Z,7Z,10Z,13Z,16Z,19Z)/20:4(5Z,8Z,11Z,14Z)/22:6(4Z,7Z,10Z,13Z,16Z,19Z)/22:6(4Z,7Z,10Z,13Z,16Z,19Z)); catalyst: Cardiolipin synthase (CMP-forming) (Crls1)

## Linked pathways
Glycolysis via Dihydroxyacetone phosphate